Tyrosine metabolism in Bifidobacterium animalis lactis V9
Subsystem of AGORA2 Bifidobacterium animalis lactis V9, a genome-scale metabolic model of Bifidobacterium animalis lactis V9, version 2.01. It holds 3 reactions and 2 genes.

1. Arogenate dehydrogenase (NAD+) (L_AROND), EC 1.3.1.43
   L-Arogenate + NAD+ <=> CO2 + NADH + L-tyrosine  (cytosol)
   Genes: 573236.5.peg.1162

2. Arogenate dehydrogenase (NADP+) (L_ARONR), EC 1.3.1.78
   L-Arogenate + NADP+ <=> CO2 + NADPH + L-tyrosine  (cytosol)
   Genes: 573236.5.peg.1162

3. Tyrosine Transaminase (TYRTA), EC 2.6.1.1, 2.6.1.5, 2.6.1.57, 2.6.1.9
   2-Oxoglutarate + L-tyrosine <=> 3-(4-hydroxyphenyl)pyruvate + L-glutamate  (cytosol)
   Genes: 573236.3.peg.1223